Pathway: Microbial metabolism in diverse environments - Mycobacterium avium subsp. paratuberculosis K-10 (part 3 of 3)
KEGG pathway mpa01120
Organism: Mycobacterium avium subsp. paratuberculosis K-10 (Prokaryotes > Bacteria > Actinomycetota > Mycobacterium)
Genes are placed on KEGG's reference pathway by orthology. The organism may not use every step.

[Further reactions]
  Links 3-Hydroxy-5,9,17-trioxo-4,5:9,10-disecoandrosta-1(10),2-dien-4-oate and 3-[(3aS,4S,7aS)-7a-Methyl-1,5-dioxo-octahydro-1H-inden-4-yl]propanoate. 3-Hydroxy-5,9,17-trioxo-4,5:9,10-disecoandrosta-1(10),2-dien-4-oate + H2O <=> 3-[(3aS,4S,7aS)-7a-Methyl-1,5-dioxo-octahydro-1H-inden-4-yl]propanoate + (2Z,4Z)-2-Hydroxyhexa-2,4-dienoate (R09883, EC 3.7.1.17). Catalysed by 4,5:9,10-diseco-3-hydroxy-5,9,17-trioxoandrosta-1(10),2-diene-4-oate hydrolase: MAP_0498.
  3-[(3aS,4S,7aS)-7a-Methyl-1,5-dioxo-octahydro-1H-inden-4-yl]propanoate <=> 3-[(3aS,4S,7aS)-7a-Methyl-1,5-dioxo-octahydro-1H-inden-4-yl]propanoyl-CoA. ATP + 3-[(3aS,4S,7aS)-7a-Methyl-1,5-dioxo-octahydro-1H-inden-4-yl]propanoate + CoA <=> AMP + Diphosphate + 3-[(3aS,4S,7aS)-7a-Methyl-1,5-dioxo-octahydro-1H-inden-4-yl]propanoyl-CoA (R10769, EC 6.2.1.41). Catalysed by HIP---CoA ligase: fadD3 (MAP_0506c), fadD3 (MAP_0780).
  3-[(3aS,4S,7aS)-7a-Methyl-1,5-dioxo-octahydro-1H-inden-4-yl]propanoyl-CoA <=> 3-[(3aS,4S,5R,7aS)-5-Hydroxy-7a-methyl-1-oxooctahydro-1H-inden-4-yl]propanoyl-CoA (R13475, EC 1.1.-.-). Catalysed by hydroxylacyl dehydrogenase: MAP_0508.
  (4R,7R)-4-Isopropenyl-7-methyl-2-oxo-oxepanone <=> (3R)-6-Hydroxy-3-isopropenyl-heptanoate. (4R,7R)-4-Isopropenyl-7-methyl-2-oxo-oxepanone + H2O <=> (3R)-6-Hydroxy-3-isopropenyl-heptanoate (R06390, EC 3.1.1.83). Catalysed by epsilon-lactone hydrolase: lipK (MAP_2197).
  Cyclohexanone <=> epsilon-Caprolactone. Cyclohexanone + Oxygen + NADPH + H+ <=> epsilon-Caprolactone + NADP+ + H2O (R02231, EC 1.14.13.22). Catalysed by cyclohexanone monooxygenase: MAP_3509, MAP_3594.
  epsilon-Caprolactone <=> 6-Hydroxyhexanoic acid. epsilon-Caprolactone + H2O <=> 6-Hydroxyhexanoic acid (R03751, EC 3.1.1.83). Catalysed by epsilon-lactone hydrolase: lipK.
  N-Succinyl-LL-2,6-diaminoheptanedioate <=> LL-2,6-Diaminoheptanedioate. N-Succinyl-LL-2,6-diaminoheptanedioate + H2O <=> Succinate + LL-2,6-Diaminoheptanedioate (R02734, EC 3.5.1.18). Catalysed by succinyl-diaminopimelate desuccinylase: dapE (MAP_2574c).
  LL-2,6-Diaminoheptanedioate <=> meso-2,6-Diaminoheptanedioate (R02735, EC 5.1.1.7). Catalysed by diaminopimelate epimerase: dapF (MAP_2840c).
  meso-2,6-Diaminoheptanedioate <=> L-Lysine. meso-2,6-Diaminoheptanedioate <=> L-Lysine + CO2 (R00451, EC 4.1.1.20). Catalysed by diaminopimelate decarboxylase: lysA (MAP_0986c), lysA (MAP_2469c).
  L-Fuculose 1-phosphate <=> (S)-Lactaldehyde + Glycerone phosphate. L-Fuculose 1-phosphate <=> Glycerone phosphate + (S)-Lactaldehyde (R02262, EC 4.1.2.17). Catalysed by L-fuculose-phosphate aldolase: MAP_1058, fucA (MAP_4193c).
  2-Hydroxycyclohexan-1-one <=> 1-Oxa-2-oxo-3-hydroxycycloheptane. NADPH + 2-Hydroxycyclohexan-1-one + H+ + Oxygen <=> NADP+ + 1-Oxa-2-oxo-3-hydroxycycloheptane + H2O (R06622, EC 1.14.13.22). Catalysed by cyclohexanone monooxygenase: MAP_3509, MAP_3594.
  2-Carboxy-2,5-dihydro-5-oxofuran-2-acetate <=> 3-Carboxy-cis,cis-muconate (R03307, EC 5.5.1.2). Catalysed by 3-carboxy-cis,cis-muconate cycloisomerase: pcaB (MAP_2729c).
  2-Carboxy-2,5-dihydro-5-oxofuran-2-acetate <=> 2-Oxo-2,3-dihydrofuran-5-acetate. 2-Carboxy-2,5-dihydro-5-oxofuran-2-acetate <=> 2-Oxo-2,3-dihydrofuran-5-acetate + CO2 (R03470, EC 4.1.1.44). Catalysed by 4-carboxymuconolactone decarboxylase: MAP_0605, MAP_0745c, MAP_2025c, MAP_2781, MAP_3134c.
  D-Allose 6-phosphate <=> D-Allulose 6-phosphate (R09030, EC 5.3.1.6). Catalysed by ribose 5-phosphate isomerase B: rpi.
  3-Hydroxy-3-(4-methylpent-3-en-1-yl)glutaryl-CoA <=> 7-Methyl-3-oxo-6-octenoyl-CoA. 3-Hydroxy-3-(4-methylpent-3-en-1-yl)glutaryl-CoA <=> 7-Methyl-3-oxo-6-octenoyl-CoA + Acetate (R08090, EC 4.1.3.4). Catalysed by hydroxymethylglutaryl-CoA lyase: MAP_3194.
  7-Methyl-3-oxo-6-octenoyl-CoA <=> 5-Methylhex-4-enoyl-CoA + Acetyl-CoA. 7-Methyl-3-oxo-6-octenoyl-CoA + CoA <=> 5-Methylhex-4-enoyl-CoA + Acetyl-CoA (R08091, EC 2.3.1.16). Catalysed by acetyl-CoA acyltransferase: fadA6, fadA5, MAP_0686, MAP_2060c, ltp1.
  (2E)-5-Methylhexa-2,4-dienoyl-CoA <=> 3-Hydroxy-5-methylhex-4-enoyl-CoA. (2E)-5-Methylhexa-2,4-dienoyl-CoA + H2O <=> 3-Hydroxy-5-methylhex-4-enoyl-CoA (R08093, EC 4.2.1.17). Catalysed by enoyl-CoA hydratase: echA8, echA12, echA14, echA17; 3-hydroxyacyl-CoA dehydrogenase / enoyl-CoA hydratase / 3-hydroxybutyryl-CoA epimerase: fadB.
  3-Hydroxy-5-methylhex-4-enoyl-CoA <=> 5-Methyl-3-oxo-4-hexenoyl-CoA. 3-Hydroxy-5-methylhex-4-enoyl-CoA + NAD+ <=> 5-Methyl-3-oxo-4-hexenoyl-CoA + NADH + H+ (R08094, EC 1.1.1.35). Catalysed by 3-hydroxyacyl-CoA dehydrogenase / enoyl-CoA hydratase / 3-hydroxybutyryl-CoA epimerase: fadB.
  5-Methyl-3-oxo-4-hexenoyl-CoA <=> 3-Methylcrotonyl-CoA. 5-Methyl-3-oxo-4-hexenoyl-CoA + CoA <=> 3-Methylcrotonyl-CoA + Acetyl-CoA (R08095, EC 2.3.1.16). Catalysed by acetyl-CoA acyltransferase: fadA6, fadA5, MAP_0686, MAP_2060c, ltp1.
  O-Phospho-L-serine <=> 3-Phosphonooxypyruvate. O-Phospho-L-serine + 2-Oxoglutarate <=> 3-Phosphonooxypyruvate + L-Glutamate (R04173, EC 2.6.1.52). Catalysed by phosphoserine aminotransferase: serC (MAP_0823c).
  2,3,4,5-Tetrahydrodipicolinate <=> (2S,4S)-4-Hydroxy-2,3,4,5-tetrahydrodipicolinate. 2,3,4,5-Tetrahydrodipicolinate + NAD+ + H2O <=> (2S,4S)-4-Hydroxy-2,3,4,5-tetrahydrodipicolinate + NADH + H+ (R04198, EC 1.17.1.8). Catalysed by 4-hydroxy-tetrahydrodipicolinate reductase: dapB (MAP_2878c), MAP_2881c.
  2,3,4,5-Tetrahydrodipicolinate <=> (2S,4S)-4-Hydroxy-2,3,4,5-tetrahydrodipicolinate. 2,3,4,5-Tetrahydrodipicolinate + NADP+ + H2O <=> (2S,4S)-4-Hydroxy-2,3,4,5-tetrahydrodipicolinate + NADPH + H+ (R04199, EC 1.17.1.8). Catalysed by 4-hydroxy-tetrahydrodipicolinate reductase: dapB, MAP_2881c.
  Protoanemonin <=> cis-Acetylacrylate. Protoanemonin + H2O <=> cis-Acetylacrylate (R05510, EC 3.1.1.45). Catalysed by carboxymethylenebutenolidase: MAP_1803, MAP_2870.
  2,3,4,5-Tetrahydrodipicolinate <=> N-Succinyl-2-L-amino-6-oxoheptanedioate. Succinyl-CoA + 2,3,4,5-Tetrahydrodipicolinate + H2O <=> CoA + N-Succinyl-2-L-amino-6-oxoheptanedioate (R04365, EC 2.3.1.117). Catalysed by 2,3,4,5-tetrahydropyridine-2,6-dicarboxylate N-succinyltransferase: MAP_2578.
  N-Succinyl-LL-2,6-diaminoheptanedioate <=> N-Succinyl-2-L-amino-6-oxoheptanedioate. N-Succinyl-LL-2,6-diaminoheptanedioate + 2-Oxoglutarate <=> N-Succinyl-2-L-amino-6-oxoheptanedioate + L-Glutamate (R04475, EC 2.6.1.17). Catalysed by acetylornithine/N-succinyldiaminopimelate aminotransferase: argD (MAP_1364); N-succinyldiaminopimelate aminotransferase: MAP_0788c.
  cis-4-Carboxymethylenebut-2-en-4-olide <=> 2-Maleylacetate. cis-4-Carboxymethylenebut-2-en-4-olide + H2O <=> 2-Maleylacetate (R03893, EC 3.1.1.45). Catalysed by carboxymethylenebutenolidase: MAP_1803, MAP_2870.
  1,2-Dichloroethane <=> 2-Chloroethanol. 1,2-Dichloroethane + H2O <=> 2-Chloroethanol + Hydrochloric acid (R05284, EC 3.8.1.5). Catalysed by haloalkane dehalogenase: MAP_0345c, MAP_2057.
  Chloroacetaldehyde <=> Chloroacetic acid. Chloroacetaldehyde + NAD+ + H2O <=> Chloroacetic acid + NADH + H+ (R05286, EC 1.2.1.3). Catalysed by aldehyde dehydrogenase (NAD+): aldA, MAP_1658, MAP_2338, MAP_2583c, MAP_2648c, MAP_3513, MAP_3566, MAP_3662c.
  Chloroacetic acid <=> Glycolate. Chloroacetic acid + H2O <=> Glycolate + Hydrochloric acid (R05287, EC 3.8.1.2). Catalysed by 2-haloacid dehalogenase: yfnB (MAP_1728c).
  trans-1,3-Dichloropropene <=> trans-3-Chloro-2-propene-1-ol. trans-1,3-Dichloropropene + H2O <=> trans-3-Chloro-2-propene-1-ol + Hydrochloric acid (R05367, EC 3.8.1.5). Catalysed by haloalkane dehalogenase: MAP_0345c, MAP_2057.
  trans-3-Chloro-2-propene-1-ol <=> trans-3-Chloroallyl aldehyde. trans-3-Chloro-2-propene-1-ol + NAD+ <=> trans-3-Chloroallyl aldehyde + NADH + H+ (R05233, EC 1.1.1.1). Catalysed by alcohol dehydrogenase: adhA, adhE; S-(hydroxymethyl)glutathione dehydrogenase / alcohol dehydrogenase: adhB; alcohol dehydrogenase, propanol-preferring: adhA.
  trans-3-Chloroallyl aldehyde <=> trans-3-Chloroacrylic acid. trans-3-Chloroallyl aldehyde + H2O <=> trans-3-Chloroacrylic acid + 2 H+ (R05237, EC 1.2.1.3). Catalysed by aldehyde dehydrogenase (NAD+): aldA, MAP_1658, MAP_2338, MAP_2583c, MAP_2648c, MAP_3513, MAP_3566, MAP_3662c.
  cis-1,3-Dichloropropene <=> cis-3-Chloro-2-propene-1-ol. cis-1,3-Dichloropropene + H2O <=> cis-3-Chloro-2-propene-1-ol + Hydrochloric acid (R05368, EC 3.8.1.5). Catalysed by haloalkane dehalogenase: MAP_0345c, MAP_2057.
  cis-3-Chloro-2-propene-1-ol <=> cis-3-Chloroallyl aldehyde. cis-3-Chloro-2-propene-1-ol + NAD+ <=> cis-3-Chloroallyl aldehyde + NADH + H+ (R05234, EC 1.1.1.1). Catalysed by alcohol dehydrogenase: adhA, adhE; S-(hydroxymethyl)glutathione dehydrogenase / alcohol dehydrogenase: adhB; alcohol dehydrogenase, propanol-preferring: adhA.
  cis-3-Chloroallyl aldehyde <=> cis-3-Chloroacrylic acid. cis-3-Chloroallyl aldehyde + H2O <=> cis-3-Chloroacrylic acid + 2 H+ (R05238, EC 1.2.1.3). Catalysed by aldehyde dehydrogenase (NAD+): aldA, MAP_1658, MAP_2338, MAP_2583c, MAP_2648c, MAP_3513, MAP_3566, MAP_3662c.
  1,3,4,6-Tetrachloro-1,4-cyclohexadiene <=> 2,4,5-Trichloro-2,5-cyclohexadiene-1-ol. 1,3,4,6-Tetrachloro-1,4-cyclohexadiene + H2O <=> 2,4,5-Trichloro-2,5-cyclohexadiene-1-ol + Hydrochloric acid (R05369, EC 3.8.1.5). Catalysed by haloalkane dehalogenase: MAP_0345c, MAP_2057.
  2,4,5-Trichloro-2,5-cyclohexadiene-1-ol <=> 2,5-Dichloro-2,5-cyclohexadiene-1,4-diol. 2,4,5-Trichloro-2,5-cyclohexadiene-1-ol + H2O <=> 2,5-Dichloro-2,5-cyclohexadiene-1,4-diol + Hydrochloric acid (R05370, EC 3.8.1.5). Catalysed by haloalkane dehalogenase: MAP_0345c, MAP_2057.
  2,4-Dichlorophenoxyacetate <=> 2,4-Dichlorophenol. 2,4-Dichlorophenoxyacetate + 2-Oxoglutarate + Oxygen <=> 2,4-Dichlorophenol + Glyoxylate + Succinate + CO2 (R05419, EC 1.14.11.-). Catalysed by 2,4-dichlorophenoxyacetate dioxygenase: MAP_0238c.
  Phenylacetaldehyde <=> Phenylacetic acid. Phenylacetaldehyde + NAD+ + H2O <=> Phenylacetic acid + NADH + H+ (R02536, EC 1.2.1.39). Catalysed by phenylacetaldehyde dehydrogenase: MAP_2084.
  Benzoylacetyl-CoA <=> Benzoyl-CoA. Benzoylacetyl-CoA + CoA <=> Benzoyl-CoA + Acetyl-CoA (R05506, EC 2.3.1.16). Catalysed by acetyl-CoA acyltransferase: fadA6, fadA5, MAP_0686, MAP_2060c, ltp1.
  3-(2,3-Dihydroxyphenyl)propanoate <=> 2-Hydroxy-6-oxonona-2,4-diene-1,9-dioate. 3-(2,3-Dihydroxyphenyl)propanoate + Oxygen <=> 2-Hydroxy-6-oxonona-2,4-diene-1,9-dioate (R04376, EC 1.13.11.16). Catalysed by 2,3-dihydroxyphenylpropionate 1,2-dioxygenase: mhpB.
  3-(3-Hydroxyphenyl)propanoic acid <=> 3-(2,3-Dihydroxyphenyl)propanoate. 3-(3-Hydroxyphenyl)propanoic acid + Oxygen + NADH + H+ <=> 3-(2,3-Dihydroxyphenyl)propanoate + H2O + NAD+ (R06786, EC 1.14.13.127). Catalysed by 3-(3-hydroxy-phenyl)propionate hydroxylase: MAP_0694.
  Phenylpropanoate <=> cis-3-(Carboxy-ethyl)-3,5-cyclo-hexadiene-1,2-diol. Phenylpropanoate + Oxygen + NADH + H+ <=> cis-3-(Carboxy-ethyl)-3,5-cyclo-hexadiene-1,2-diol + NAD+ (R06782, EC 1.14.12.19). Catalysed by 3-phenylpropionate/trans-cinnamate dioxygenase ferredoxin reductase component: MAP_1579c.
  4-Chlorophenoxyacetate <=> 4-Chlorophenol. 4-Chlorophenoxyacetate + 2-Oxoglutarate + Oxygen <=> 4-Chlorophenol + Glyoxylate + Succinate + CO2 (R05493, EC 1.14.11.-). Catalysed by 2,4-dichlorophenoxyacetate dioxygenase: MAP_0238c.
  cis-2-Chloro-4-carboxymethylenebut-2-en-1,4-olide <=> 2-Chloromaleylacetate. cis-2-Chloro-4-carboxymethylenebut-2-en-1,4-olide + H2O <=> 2-Chloromaleylacetate (R05511, EC 3.1.1.45). Catalysed by carboxymethylenebutenolidase: MAP_1803, MAP_2870.
  trans-4-Carboxymethylenebut-2-en-4-olide <=> 2-Maleylacetate. trans-4-Carboxymethylenebut-2-en-4-olide + H2O <=> 2-Maleylacetate (R06838, EC 3.1.1.45). Catalysed by carboxymethylenebutenolidase: MAP_1803, MAP_2870.
  Biuret <=> Urea-1-carboxylate. Biuret + H2O <=> Urea-1-carboxylate + Ammonia (R05563, EC 3.5.1.84). Catalysed by biuret amidohydrolase: MAP_2378.
  (4S,7R)-4-Isopropenyl-7-methyl-2-oxo-oxepanone <=> (3S)-6-Hydroxy-3-isopropenyl-heptanoate. (4S,7R)-4-Isopropenyl-7-methyl-2-oxo-oxepanone + H2O <=> (3S)-6-Hydroxy-3-isopropenyl-heptanoate (R06392, EC 3.1.1.83). Catalysed by epsilon-lactone hydrolase: lipK.
  (R)-Limonene <=> Limonene-1,2-epoxide. (R)-Limonene + NADH + Oxygen + H+ <=> Limonene-1,2-epoxide + NAD+ + H2O (R06398, EC 1.14.13.107). Catalysed by limonene 1,2-monooxygenase: MAP_0445c, MAP_1645.
  Limonene-1,2-epoxide <=> Limonene-1,2-diol. Limonene-1,2-epoxide + H2O <=> Limonene-1,2-diol (R05784, EC 3.3.2.8). Catalysed by limonene-1,2-epoxide hydrolase: MAP_2852.
  2,5-Dichloro-carboxymethylenebut-2-en-4-olide <=> 2,5-Dichloro-4-oxohex-2-enedioate. 2,5-Dichloro-carboxymethylenebut-2-en-4-olide + H2O <=> 2,5-Dichloro-4-oxohex-2-enedioate (R06835, EC 3.1.1.45). Catalysed by carboxymethylenebutenolidase: MAP_1803, MAP_2870.
  4'-Hydroxyacetophenone <=> 4-Hydroxyphenyl acetate. 4'-Hydroxyacetophenone + NADPH + H+ + Oxygen <=> 4-Hydroxyphenyl acetate + NADP+ + H2O (R06892, EC 1.14.13.84). Catalysed by 4-hydroxyacetophenone monooxygenase: MAP_1620.
  1-Hydroxymethylnaphthalene <=> 1-Naphthaldehyde. 1-Hydroxymethylnaphthalene + NAD+ <=> 1-Naphthaldehyde + NADH + H+ (R06917, EC 1.1.1.1). Catalysed by alcohol dehydrogenase: adhA, adhE; S-(hydroxymethyl)glutathione dehydrogenase / alcohol dehydrogenase: adhB; alcohol dehydrogenase, propanol-preferring: adhA.
  (2-Naphthyl)methanol <=> 2-Naphthaldehyde. (2-Naphthyl)methanol + NAD+ <=> 2-Naphthaldehyde + NADH + H+ (R06927, EC 1.1.1.1). Catalysed by alcohol dehydrogenase: adhA, adhE; S-(hydroxymethyl)glutathione dehydrogenase / alcohol dehydrogenase: adhB; alcohol dehydrogenase, propanol-preferring: adhA.
  2-Phenylacetamide <=> Phenylacetic acid. 2-Phenylacetamide + H2O <=> Phenylacetic acid + Ammonia (R02540, EC 3.5.1.4). Catalysed by amidase: MAP_0581c, amiA2, amiB2, amiC.
  beta-1,2,3,4,5,6-Hexachlorocyclohexane <=> beta-2,3,4,5,6-Pentachlorocyclohexanol. beta-1,2,3,4,5,6-Hexachlorocyclohexane + H2O <=> beta-2,3,4,5,6-Pentachlorocyclohexanol + Hydrochloric acid (R07669, EC 3.8.1.5). Catalysed by haloalkane dehalogenase: MAP_0345c, MAP_2057.
  beta-2,3,4,5,6-Pentachlorocyclohexanol <=> beta-2,3,5,6-Tetrachloro-1,4-cyclohexanediol. beta-2,3,4,5,6-Pentachlorocyclohexanol + H2O <=> beta-2,3,5,6-Tetrachloro-1,4-cyclohexanediol + Hydrochloric acid (R07670, EC 3.8.1.5). Catalysed by haloalkane dehalogenase: MAP_0345c, MAP_2057.
  Thiobenzamide <=> Thiobenzamide S-oxide. Thiobenzamide + Oxygen + NADPH + H+ <=> Thiobenzamide S-oxide + NADP+ + H2O (R07836, EC 1.14.13.-). Catalysed by monooxygenase: MAP_0180.
  Thiobenzamide S-oxide <=> Thiobenzamide S,S-dioxide. Thiobenzamide S-oxide + NADPH + H+ + Oxygen <=> Thiobenzamide S,S-dioxide + NADP+ + H2O (R07837, EC 1.14.13.-). Catalysed by monooxygenase: MAP_0180.
  Benzamide <=> Benzoate. Benzamide + H2O <=> Benzoate + Ammonia (R05590, EC 3.5.1.4). Catalysed by amidase: MAP_0581c, amiA2, amiB2, amiC.
  2,4-Diamino-6-nitrotoluene <=> 4-Acetamido-2-amino-6-nitrotoluene. 2,4-Diamino-6-nitrotoluene + Acetyl-CoA <=> 4-Acetamido-2-amino-6-nitrotoluene + CoA (R08036, EC 2.3.1.5). Catalysed by arylamine N-acetyltransferase: nhoA (MAP_0501).
  5-Fluoromuconolactone <=> 2-Maleylacetate. 5-Fluoromuconolactone + H2O <=> 2-Maleylacetate + Hydrofluoric acid (R08120, EC 3.1.1.45). Catalysed by carboxymethylenebutenolidase: MAP_1803, MAP_2870.
  4-Fluoromuconolactone <=> 2-Maleylacetate. 4-Fluoromuconolactone + H2O <=> 2-Maleylacetate + Hydrofluoric acid (R08121, EC 3.1.1.45). Catalysed by carboxymethylenebutenolidase: MAP_1803, MAP_2870.
  L-Fucose <=> L-Fucono-1,5-lactone. L-Fucose + NAD+ <=> L-Fucono-1,5-lactone + NADH + H+ (R08926, EC 1.1.1.122). Catalysed by D-threo-aldose 1-dehydrogenase: MAP_0955.
  2,3,5-Trichlorodienelactone <=> 2,3,5-Trichloromaleylacetate. 2,3,5-Trichlorodienelactone + H2O <=> 2,3,5-Trichloromaleylacetate (R09136, EC 3.1.1.45). Catalysed by carboxymethylenebutenolidase: MAP_1803, MAP_2870.
  3-Chloro-2-methyldienelactone <=> 3-Chloro-2-methylmaleylacetate. 3-Chloro-2-methyldienelactone + H2O <=> 3-Chloro-2-methylmaleylacetate (R09220, EC 3.1.1.45). Catalysed by carboxymethylenebutenolidase: MAP_1803, MAP_2870.
  2-Chloro-5-methyl-cis-dienelactone <=> 2-Chloro-5-methylmaleylacetate. 2-Chloro-5-methyl-cis-dienelactone + H2O <=> 2-Chloro-5-methylmaleylacetate (R09222, EC 3.1.1.45). Catalysed by carboxymethylenebutenolidase: MAP_1803, MAP_2870.
  (S)-Limonene <=> (4S)-Limonene-1,2-epoxide. (S)-Limonene + NADH + H+ + Oxygen <=> (4S)-Limonene-1,2-epoxide + NAD+ + H2O (R09385, EC 1.14.13.107). Catalysed by limonene 1,2-monooxygenase: MAP_0445c, MAP_1645.
  (4S)-Limonene-1,2-epoxide <=> (1R,2R,4S)-Limonene-1,2-diol. (4S)-Limonene-1,2-epoxide + H2O <=> (1R,2R,4S)-Limonene-1,2-diol (R09387, EC 3.3.2.8). Catalysed by limonene-1,2-epoxide hydrolase: MAP_2852.
  (S)-Limonene <=> (4S)-Limonene-1,2-epoxide. (S)-Limonene + NADPH + Oxygen + H+ <=> (4S)-Limonene-1,2-epoxide + NADP+ + H2O (R09389, EC 1.14.13.107). Catalysed by limonene 1,2-monooxygenase: MAP_0445c, MAP_1645.
  (R)-Limonene <=> Limonene-1,2-epoxide. (R)-Limonene + NADPH + Oxygen + H+ <=> Limonene-1,2-epoxide + NADP+ + H2O (R09393, EC 1.14.13.107). Catalysed by limonene 1,2-monooxygenase: MAP_0445c, MAP_1645.
  Cholesterol <=> Cholest-4-en-3-one. Cholesterol + NAD+ <=> Cholest-4-en-3-one + NADH + H+ (R09920, EC 1.1.1.145, 5.3.3.1). Catalysed by 3beta-hydroxy-Delta5-steroid dehydrogenase / steroid Delta-isomerase: MAP_2688.
  5alpha-Androstane-3,17-dione <=> Androstenedione. 5alpha-Androstane-3,17-dione + Acceptor <=> Androstenedione + Reduced acceptor (R01834, EC 1.3.99.5). Catalysed by 3-oxo-5alpha-steroid 4-dehydrogenase: MAP_1447c, MAP_1530.
  5-Androstene-3,17-dione <=> Androstenedione (R09955, EC 5.3.3.1). Catalysed by steroid Delta-isomerase: MAP_0541c, MAP_0594c, MAP_2478, MAP_2705c.
  Methanesulfonic acid <=> Sulfite. Methanesulfonic acid + Reduced FMN + Oxygen <=> FMN + Sulfite + H2O + Formaldehyde (R10206, EC 1.14.14.34, 1.14.14.5). Catalysed by alkanesulfonate monooxygenase: MAP_1082c, MAP_4013.
  3,24-Dioxocholest-4-en-26-oyl-CoA <=> 3-Oxochol-4-en-24-oyl-CoA. 3,24-Dioxocholest-4-en-26-oyl-CoA + CoA <=> 3-Oxochol-4-en-24-oyl-CoA + Propanoyl-CoA (R13467, EC 2.3.1.16). Catalysed by acetyl-CoA acyltransferase: fadA6, fadA5, MAP_0686, MAP_2060c, ltp1.
  3-Oxochol-4-en-24-oyl-CoA <=> 3-Oxochol-4,22-dien-24-oyl-CoA. 3-Oxochol-4-en-24-oyl-CoA + Acceptor <=> 3-Oxochol-4,22-dien-24-oyl-CoA + Reduced acceptor (R13468, EC 1.3.99.-). Catalysed by 3-oxochol-4-en-24-oyl-CoA dehydrogenase: fadE34 (MAP_0492).
  3,22-Dioxochol-4-en-24-oyl-CoA <=> 3-Oxopregnene-20-carboxyl-CoA. 3,22-Dioxochol-4-en-24-oyl-CoA + CoA <=> 3-Oxopregnene-20-carboxyl-CoA + Acetyl-CoA (R13471, EC 2.3.1.16). Catalysed by acetyl-CoA acyltransferase: fadA6, fadA5, MAP_0686, MAP_2060c, ltp1.
  3-Oxo-4,17-pregnadiene-20-carboxyl-CoA <=> 17-Hydroxy-3-oxo-4-pregnene-20-carboxyl-CoA. 3-Oxo-4,17-pregnadiene-20-carboxyl-CoA + H2O <=> 17-Hydroxy-3-oxo-4-pregnene-20-carboxyl-CoA (R13473, EC 4.2.1.-). Catalysed by 3-oxo-4,17-pregnadiene-20-carboxyl-CoA hydratase alpha subunit: MAP_0525; 3-oxo-4,17-pregnadiene-20-carboxyl-CoA hydratase beta subunit: MAP_0526.
  17-Hydroxy-3-oxo-4-pregnene-20-carboxyl-CoA <=> Androstenedione. 17-Hydroxy-3-oxo-4-pregnene-20-carboxyl-CoA <=> Androstenedione + Propanoyl-CoA (R13474, EC 4.1.3.-). Catalysed by 17-hydroxy-3-oxo-4-pregnene-20-carboxyl-CoA lyase: ltp2 (MAP_0527).
  (2E)-3-[(3aS,4S,5R,7aS)-5-Hydroxy-7a-methyl-1-oxooctahydro-1H-inden-4-yl]prop-2-enoyl-CoA <=> 3-[(3aS,4S,5R,7aS)-5-Hydroxy-7a-methyl-1-oxooctahydro-1H-inden-4-yl]-3-hydroxypropanoyl-CoA. (2E)-3-[(3aS,4S,5R,7aS)-5-Hydroxy-7a-methyl-1-oxooctahydro-1H-inden-4-yl]prop-2-enoyl-CoA + H2O <=> 3-[(3aS,4S,5R,7aS)-5-Hydroxy-7a-methyl-1-oxooctahydro-1H-inden-4-yl]-3-hydroxypropanoyl-CoA (R13477, EC 4.2.1.-). Catalysed by enoyl-CoA hydratase: MAP_3538.
  3-[(3aS,4S,5R,7aS)-5-Hydroxy-7a-methyl-1-oxooctahydro-1H-inden-4-yl]-3-oxopropanoyl-CoA <=> (3aS,4S,5R,7aS)-5-Hydroxy-7a-methyl-1-oxooctahydro-1H-indene-4-carboxyl-CoA + Acetyl-CoA. 3-[(3aS,4S,5R,7aS)-5-Hydroxy-7a-methyl-1-oxooctahydro-1H-inden-4-yl]-3-oxopropanoyl-CoA + CoA <=> (3aS,4S,5R,7aS)-5-Hydroxy-7a-methyl-1-oxooctahydro-1H-indene-4-carboxyl-CoA + Acetyl-CoA (R13479, EC 2.3.1.16). Catalysed by acetyl-CoA acyltransferase: fadA6, fadA5, MAP_0686, MAP_2060c, ltp1.
  (3aS,4S,5R,7aS)-5-Hydroxy-7a-methyl-1-oxooctahydro-1H-indene-4-carboxyl-CoA <=> (7aS)-7a-Methyl-1,5-dioxo-2,3,5,6,7,7a-hexahydro-1H-indene-4-carboxyl-CoA (R13480). Catalysed by hydroxylacyl dehydrogenase: MAP_0508; acyl-CoA dehydrogenase: MAP_0513c.
  (3R)-2-(2-carboxyethyl)-3-methyl-6-oxocyclohex-1-ene-1-carboxyl-CoA <=> 9-Carboxy-6-methyl-3,7-dioxononanoyl-CoA. (3R)-2-(2-carboxyethyl)-3-methyl-6-oxocyclohex-1-ene-1-carboxyl-CoA + H2O <=> 9-Carboxy-6-methyl-3,7-dioxononanoyl-CoA (R13482, EC 4.1.-.-). Catalysed by COCHEA-CoA hydrolase alpha subunit: MAP_0515c; COCHEA-CoA hydrolase beta subunit: MAP_0514c.
  9-Carboxy-6-methyl-3,7-dioxononanoyl-CoA <=> 7-Carboxy-4-methyl-5-oxoheptanoyl-CoA. 9-Carboxy-6-methyl-3,7-dioxononanoyl-CoA + CoA <=> 7-Carboxy-4-methyl-5-oxoheptanoyl-CoA + Acetyl-CoA (R13483, EC 2.3.1.16). Catalysed by acetyl-CoA acyltransferase: fadA6, fadA5, MAP_0686, MAP_2060c, ltp1.

[Other genes on the map]
  far (MAP_0785): Far [K01796; EC 5.1.99.4]
  mcr (MAP_2638c): Mcr [K01796; EC 5.1.99.4]
  fadE28 (MAP_0523): 3-oxo-4-pregnene-20-carboxyl-CoA dehydrogenase alpha subunit [K22821; EC 1.3.99.-]
  fadE29 (MAP_0524): 3-oxo-4-pregnene-20-carboxyl-CoA dehydrogenase beta subunit [K22822; EC 1.3.99.-]
  fadE33 (MAP_0503c): 5OH-HIP-CoA dehydrogenase [K28221; EC 1.3.99.-]
  MAP_0518: 3-hydroxyl acyl-CoA dehydrogenase [K28225; EC 1.1.-.-]
  echA20 (MAP_0516c): HIEC-CoA hydrolase [K28227; EC 4.1.-.-]
  fadE31 (MAP_0505c): acyl-CoA dehydrogenase [K28230; EC 1.3.99.-]
  echA13 (MAP_0576): enoyl-CoA hydratase [K28232; EC 4.2.1.-]

[Modules complete in this genome]
  Pentose phosphate pathway (Pentose phosphate cycle) (M00004)
  Pentose phosphate pathway, oxidative phase, glucose-6P => ribulose-5P (M00006)
  Pentose phosphate pathway, non-oxidative phase, fructose-6P => ribose-5P (M00007)
  Assimilatory sulfate reduction, sulfate => H2S (M00176)
  Trans-cinnamate degradation, trans-cinnamate => acetyl-CoA (M00545)
  Dissimilatory nitrate reduction, nitrate => ammonia (M00530)
  Phosphate acetyltransferase-acetate kinase pathway, acetyl-CoA => acetate (M00579)
  CAM (Crassulacean acid metabolism), dark (M00168)
  Methylcitrate cycle (M00982)

[Related pathways]
  Glycolysis / Gluconeogenesis; Citrate cycle (TCA cycle); Pentose phosphate pathway; Fructose and mannose metabolism; Ascorbate and aldarate metabolism; Purine metabolism; Glycine, serine and threonine metabolism; Lysine biosynthesis; Lysine degradation; Tyrosine metabolism; Phenylalanine metabolism; Chlorocyclohexane and chlorobenzene degradation; Benzoate degradation; Fluorobenzoate degradation; Inositol phosphate metabolism; Pyruvate metabolism; Dioxin degradation; Xylene degradation; Toluene degradation; Chloroalkane and chloroalkene degradation; Naphthalene degradation; Aminobenzoate degradation; Glyoxylate and dicarboxylate metabolism; Styrene degradation; Methane metabolism; Carbon fixation by Calvin cycle; Other carbon fixation pathways; Vitamin B6 metabolism; Nicotinate and nicotinamide metabolism; Limonene degradation; Pinene, camphor and geraniol degradation; Nitrogen metabolism; Sulfur metabolism; Caprolactam degradation; Steroid degradation
